Pathway: Phenylalanine, tyrosine and tryptophan biosynthesis - Salmonella enterica subsp. enterica serovar Typhi Ty2
KEGG pathway stt00400
Organism: Salmonella enterica subsp. enterica serovar Typhi Ty2 (Prokaryotes > Bacteria > Enterobacteria > Salmonella)
Derived from the reference map by orthology, which does not show that the pathway is active here.
Class: Metabolism > Amino acid metabolism

[Shikimate pathway, phosphoenolpyruvate + erythrose-4P => chorismate (module M00022, complete in this genome)]
1. Phosphoenolpyruvate + D-Erythrose 4-phosphate => 2-Dehydro-3-deoxy-D-arabino-heptonate 7-phosphate. Phosphoenolpyruvate + D-Erythrose 4-phosphate + H2O <=> 2-Dehydro-3-deoxy-D-arabino-heptonate 7-phosphate + Orthophosphate (R01826, EC 2.5.1.54). Catalysed by 3-deoxy-7-phosphoheptulonate synthase: aroH (t1228), aroG (t2118), aroF (t2625).
2. 2-Dehydro-3-deoxy-D-arabino-heptonate 7-phosphate => 3-Dehydroquinate. 2-Dehydro-3-deoxy-D-arabino-heptonate 7-phosphate <=> 3-Dehydroquinate + Orthophosphate (R03083, EC 4.2.3.4). Catalysed by 3-dehydroquinate synthase: aroB (t4020).
3. 3-Dehydroquinate <=> 3-Dehydroshikimate. 3-Dehydroquinate <=> 3-Dehydroshikimate + H2O (R03084, EC 4.2.1.10). Catalysed by 3-dehydroquinate dehydratase I: aroD (t1231).
4. 3-Dehydroshikimate <=> Shikimate. Shikimate + NADP+ <=> 3-Dehydroshikimate + NADPH + H+ (R02413, EC 1.1.1.25). Catalysed by shikimate dehydrogenase: t3664, aroE (t4103).
5. Shikimate => Shikimate 3-phosphate. ATP + Shikimate <=> ADP + Shikimate 3-phosphate (R02412, EC 2.7.1.71). Catalysed by shikimate kinase: aroL (t2476), aroK (t4019).
6. Shikimate 3-phosphate <=> 5-O-(1-Carboxyvinyl)-3-phosphoshikimate. Phosphoenolpyruvate + Shikimate 3-phosphate <=> Orthophosphate + 5-O-(1-Carboxyvinyl)-3-phosphoshikimate (R03460, EC 2.5.1.19). Catalysed by 3-phosphoshikimate 1-carboxyvinyltransferase: aroA (t1956).
7. 5-O-(1-Carboxyvinyl)-3-phosphoshikimate => Chorismate. 5-O-(1-Carboxyvinyl)-3-phosphoshikimate <=> Chorismate + Orthophosphate (R01714, EC 4.2.3.5). Catalysed by chorismate synthase: aroC (t0480).

[Tryptophan biosynthesis, chorismate => tryptophan (module M00023, complete in this genome)]
1. Chorismate => Anthranilate. Chorismate + Ammonia <=> Anthranilate + Pyruvate + H2O (R00985, EC 4.1.3.27). Catalysed by anthranilate synthase component I: trpE (t1635); anthranilate synthase/phosphoribosyltransferase: trpD (t1636). Alternatively: Chorismate + L-Glutamine <=> Anthranilate + Pyruvate + L-Glutamate (R00986, EC 4.1.3.27). Catalysed by anthranilate synthase component I: trpE; anthranilate synthase/phosphoribosyltransferase: trpD.
2. Anthranilate <=> N-(5-Phospho-D-ribosyl)anthranilate. N-(5-Phospho-D-ribosyl)anthranilate + Diphosphate <=> Anthranilate + 5-Phospho-alpha-D-ribose 1-diphosphate (R01073, EC 2.4.2.18). Catalysed by anthranilate synthase/phosphoribosyltransferase: trpD.
3. N-(5-Phospho-D-ribosyl)anthranilate <=> 1-(2-Carboxyphenylamino)-1-deoxy-D-ribulose 5-phosphate (R03509, EC 5.3.1.24). Catalysed by indole-3-glycerol phosphate synthase / phosphoribosylanthranilate isomerase: trpC (t1637).
4. 1-(2-Carboxyphenylamino)-1-deoxy-D-ribulose 5-phosphate <=> Indoleglycerol phosphate. 1-(2-Carboxyphenylamino)-1-deoxy-D-ribulose 5-phosphate <=> Indoleglycerol phosphate + CO2 + H2O (R03508, EC 4.1.1.48). Catalysed by indole-3-glycerol phosphate synthase / phosphoribosylanthranilate isomerase: trpC.
5. Indoleglycerol phosphate <=> L-Tryptophan. L-Serine + Indoleglycerol phosphate <=> L-Tryptophan + D-Glyceraldehyde 3-phosphate + H2O (R02722, EC 4.2.1.20). Catalysed by tryptophan synthase alpha chain: trpA (t1639); tryptophan synthase beta chain: trpB (t1638).

[Phenylalanine biosynthesis, chorismate => phenylpyruvate => phenylalanine (module M00024, complete in this genome)]
1. Chorismate <=> Prephenate (R01715, EC 5.4.99.5). Catalysed by chorismate mutase: aroQ (t1147); chorismate mutase / prephenate dehydratase: pheA (t2622); chorismate mutase / prephenate dehydrogenase: tyrA (t2624).
2. Prephenate => Phenylpyruvate. Prephenate <=> Phenylpyruvate + H2O + CO2 (R01373, EC 4.2.1.51). Catalysed by chorismate mutase / prephenate dehydratase: pheA.
3. Phenylpyruvate <=> L-Phenylalanine. L-Phenylalanine + 2-Oxoglutarate <=> Phenylpyruvate + L-Glutamate (R00694, EC 2.6.1.1, 2.6.1.57, 2.6.1.9). Catalysed by aspartate aminotransferase: aspC (t1936); histidinol-phosphate aminotransferase: hisC (t0800); aromatic-amino-acid transaminase: tyrB (t4154).

[Tyrosine biosynthesis, chorismate => HPP => tyrosine (module M00025, complete in this genome)]
1. Chorismate <=> Prephenate. Reaction R01715 (aroQ, pheA, tyrA), as in step 1 of module M00024.
2. Prephenate <=> 3-(4-Hydroxyphenyl)pyruvate. Prephenate + NAD+ <=> 3-(4-Hydroxyphenyl)pyruvate + CO2 + NADH + H+ (R01728, EC 1.3.1.12). Catalysed by chorismate mutase / prephenate dehydrogenase: tyrA.
3. 3-(4-Hydroxyphenyl)pyruvate <=> L-Tyrosine. L-Tyrosine + 2-Oxoglutarate <=> 3-(4-Hydroxyphenyl)pyruvate + L-Glutamate (R00734, EC 2.6.1.1, 2.6.1.57, 2.6.1.9). Catalysed by aspartate aminotransferase: aspC; histidinol-phosphate aminotransferase: hisC; aromatic-amino-acid transaminase: tyrB.

[Further reactions]
Prephenate => L-Arogenate. Oxaloacetate + L-Arogenate <=> L-Aspartate + Prephenate (R01731, EC 2.6.1.57). Catalysed by aromatic-amino-acid transaminase: tyrB.
L-Arogenate => L-Phenylalanine. L-Arogenate <=> L-Phenylalanine + H2O + CO2 (R00691, EC 4.2.1.51). Catalysed by chorismate mutase / prephenate dehydratase: pheA.
Indoleglycerol phosphate <=> Indole. Indoleglycerol phosphate <=> Indole + D-Glyceraldehyde 3-phosphate (R02340, EC 4.2.1.20). Catalysed by tryptophan synthase alpha chain: trpA; tryptophan synthase beta chain: trpB.
Indole => L-Tryptophan. L-Serine + Indole <=> L-Tryptophan + H2O (R00674, EC 4.2.1.20). Catalysed by tryptophan synthase alpha chain: trpA; tryptophan synthase beta chain: trpB.

[Compounds on the reference map, across all species]
Phosphoenolpyruvate; L-Tryptophan; L-Phenylalanine; L-Tyrosine; Anthranilate; 5-Phospho-alpha-D-ribose 1-diphosphate; Phenylpyruvate; 3,4-Dihydroxybenzoate; Chorismate; Prephenate; D-Erythrose 4-phosphate; Quinate; D-Fructose 1,6-bisphosphate; L-Aspartate 4-semialdehyde; Indole; Shikimate; 3-Hydroxybenzoate; L-Arogenate; 3-Dehydroquinate; D-Fructose 1-phosphate; 3-(4-Hydroxyphenyl)pyruvate; 5-O-(1-Carboxyvinyl)-3-phosphoshikimate; 1-(2-Carboxyphenylamino)-1-deoxy-D-ribulose 5-phosphate; 3-Dehydroshikimate; Shikimate 3-phosphate; Indoleglycerol phosphate; N-(5-Phospho-D-ribosyl)anthranilate; 2-Dehydro-3-deoxy-D-arabino-heptonate 7-phosphate; 6-Deoxy-5-ketofructose 1-phosphate; 2-Amino-3,7-dideoxy-D-threo-hept-6-ulosonic acid; L-Homophenylalanine; 2-Oxo-4-phenylbutyric acid; 2-Benzylmalic acid; 3-Benzylmalic acid; (4R,5R)-4,5-Dihydroxycyclohexa-1(6),2-diene-1-carboxylate

[Modules complete in this genome]
Shikimate pathway, phosphoenolpyruvate + erythrose-4P => chorismate (M00022)
Tryptophan biosynthesis, chorismate => tryptophan (M00023)
Phenylalanine biosynthesis, chorismate => phenylpyruvate => phenylalanine (M00024)
Tyrosine biosynthesis, chorismate => HPP => tyrosine (M00025)

[Related pathways]
Glycolysis / Gluconeogenesis; Pentose phosphate pathway; Ubiquinone and other terpenoid-quinone biosynthesis; Tyrosine metabolism; Phenylalanine metabolism; Benzoate degradation; Tryptophan metabolism; Carbon fixation by Calvin cycle; Folate biosynthesis; Biosynthesis of siderophore group nonribosomal peptides
